blankName (saracardoso/Metabolic_Models): Nicotinate and nicotinamide metabolism
Organism: Homo sapiens
32 reactions and 48 genes.

- isocitrate + NADP+ -> AKG + CO2 + NADPH in the peroxisome. MAR00712 (EC 1.1.1.42), encoded by IDH1 or IDH2. PMID 15173171, 10521434.
- 2 ferricytochrome B5 + NADH -> 2 ferrocytochrome B5 + H+ + NAD+ in the cytosol. MAR03992 (EC 1.6.2.2), encoded by CYB5R4 or CYB5R3 or CYB5R1 or CYB5R2 or CYB5R5. PMID 2500149, 6841358, 7294831, 8143727. Closed in the default model.
- 3-hydroxyanthranilate + O2 -> 2-amino-3-carboxymuconate semialdehyde + H+ in the cytosol. MAR04228 (EC 1.13.11.6), encoded by HAAO. PMID 12007609.
- H2O + NAD+ -> AMP + 2 H+ + nicotinamide D-ribonucleotide in the cytosol. MAR04263 (EC 3.6.1.22), encoded by NUDT12. Closed in the default model.
- H2O + nicotinamide D-ribonucleotide -> H+ + NH3 + nicotinate ribonucleotide in the cytosol. MAR04259 (EC 3.5.1.42), no gene assigned. PMID 7021549. Closed in the default model.
- H2O + nicotinate ribonucleotide -> nicotinate D-ribonucleoside + Pi in the cytosol. MAR04252 (EC 3.1.3.5), encoded by ACP3 or NT5C2 or NT5C1A or NT5C3A or NT5C or NT5E or NT5C3B or RBAK or NT5C1B or NT5M or NT5C1B-RDH14. PMID 11690631, 17405878, 6284244, 7999131.
- ATP + nicotinate D-ribonucleoside -> ADP + H+ + nicotinate ribonucleotide in the cytosol. MAR04253, encoded by NMRK2 or NMRK1.
- H+ + nicotinate + PRPP <-> nicotinate ribonucleotide + PPi in the cytosol. MAR04254 (EC 2.4.2.11), encoded by NAPRT. PMID 17604275.
- ATP + H+ + nicotinate ribonucleotide <-> deamido-NAD + PPi in the cytosol. MAR04257 (EC 2.7.7.1, 2.7.7.18), encoded by NMNAT2 or NMNAT3 or NMNAT1.
- deamido-NAD + H2O -> AMP + 2 H+ + nicotinate ribonucleotide in the cytosol. MAR04255 (EC 3.6.1.22, 3.6.1.9), encoded by NUDT12 or ENPP3 or ENPP1. PMID 11579996, 11946484. Closed in the default model.
- ATP + deamido-NAD + glutamine + H2O -> AMP + glutamate + H+ + NAD+ + PPi in the cytosol. MAR04260 (EC 6.3.5.1), encoded by NADSYN1. PMID 11947665, 12547821, 2107886.
- ATP + deamido-NAD + NH3 -> AMP + NAD+ + PPi in the cytosol. MAR04261 (EC 6.3.5.1), encoded by NADSYN1. Closed in the default model.
- nicotinate D-ribonucleoside + Pi -> H+ + nicotinate + ribose-1-phosphate in the cytosol. MAR04662 (EC 2.4.2.1), encoded by PNP. PMID 2301, 37803.
- H+ + nicotinamide + ribose-1-phosphate <-> nicotinamide ribonucleoside + Pi in the cytosol. MAR08791 (EC 2.4.2.1), encoded by PNP.
- ATP + nicotinamide ribonucleoside -> ADP + H+ + nicotinamide D-ribonucleotide in the cytosol. MAR04265 (EC 2.7.1.22), encoded by NMRK2 or NMRK1.
- nicotinamide D-ribonucleotide + PPi <-> H+ + nicotinamide + PRPP in the cytosol. MAR04262 (EC 2.4.2.12), encoded by NAMPT. PMID 12555668, 1443581, 14612543, 4344987, 6176238.
- nicotinamide + SAM -> 1-methylnicotinamide + SAH in the cytosol. MAR07676 (EC 2.1.1.1), encoded by NNMT.
- 2 H+ + PRPP + quinolinate -> CO2 + nicotinate ribonucleotide + PPi in the cytosol. MAR04251 (EC 2.4.2.19), encoded by QPRT. PMID 17868694. Closed in the default model.
- H2O + nicotinamide D-ribonucleotide -> nicotinamide ribonucleoside + Pi in the cytosol. MAR04264 (EC 3.1.3.5), encoded by ACP3 or NT5C2 or NT5C1A or NT5C3A or NT5C or NT5E or NT5C3B or NT5C1B or NT5M or NT5C1B-RDH14. Closed in the default model.
- ATP + H+ + nicotinamide D-ribonucleotide -> NAD+ + PPi in the cytosol. Nicotinamide-Nucleotide Adenylyltransferase (EC 2.7.4.6), encoded by NMNAT2 or NMNAT3. Closed in the default model.
- ATP + H+ + nicotinamide D-ribonucleotide -> NAD+ + PPi in the mitochondria. MAR04267 (EC 2.7.7.1), encoded by NMNAT2 or NMNAT3 or NMNAT1. Closed in the default model.
- ATP + NAD+ -> ADP + H+ + NADP+ in the cytosol. MAR04269 (EC 2.7.1.23), encoded by NADK or NADK2. PMID 11594753.
- H2O + NADP+ -> NAD+ + Pi in the cytosol. MAR04270 (EC 3.1.3.2), encoded by ACP3 or ACP5 or ACP4 or ACP1 or PXYLP1 or ACP6 or ACP7. Closed in the default model.
- ATP + H+ + nicotinate ribonucleotide -> deamido-NAD + PPi in the nucleus. MAR04276 (EC 2.7.7.1), encoded by NMNAT1. Closed in the default model.
- ATP + deamido-NAD + NH3 -> AMP + NAD+ + PPi in the nucleus. MAR04278 (EC 6.3.5.1), encoded by NADSYN1. Closed in the default model.
- H2O + NAD+ -> ADP-ribose + H+ + nicotinamide in the extracellular. MAR07142 (EC 3.2.2.5), encoded by CD38 or BST1. Closed in the default model.
- H2O + NAD+ -> ADP-ribose + H+ + nicotinamide in the cytosol. MAR07143 (EC 3.2.2.5), encoded by CD38 or BST1. Closed in the default model.
- [protein]-L-arginine + NAD+ -> [protein]-omega-N-(ADP-D-ribosyl)-L-arginine + H+ + nicotinamide in the cytosol. MAR07623 (EC 2.4.2.31), encoded by SIRT6 or ART4 or ART1 or ART3 or ART5. Closed in the default model.
- [protein]-L-arginine + H2O + NAD+ -> [protein] + H+ + N(omega)-(ADP-D-ribosyl)-L-arginine + nicotinamide in the cytosol. MAR07625 (EC 2.4.2.31), encoded by SIRT6 or ART4 or ART1 or ART3 or ART5. Closed in the default model.
- H2O + NADP+ -> ADP-ribose-2-phosphate + H+ + nicotinamide in the cytosol. MAR07627 (EC 3.2.2.5), encoded by CD38 or BST1. Closed in the default model.
- H2O + NADP+ -> ADP-ribose-2-phosphate + H+ + nicotinamide in the extracellular. MAR08788 (EC 3.2.2.5), encoded by CD38 or BST1.
- ATP + H+ + nicotinamide D-ribonucleotide -> NAD+ + PPi in the nucleus. MAR08790 (EC 2.7.7.1), encoded by NMNAT1. Closed in the default model.

Genes: IDH1, IDH2, CYB5R4, CYB5R3, CYB5R1, CYB5R2, CYB5R5, HAAO, QPRT, ACP3, NT5C2, NT5C1A, NT5C3A, NT5C, NT5E, NT5C3B, RBAK, NT5C1B, NT5M, NT5C1B-RDH14, NMRK2, NMRK1, NAPRT, NUDT12, ENPP3, ENPP1, NMNAT2, NMNAT3, NMNAT1, NADSYN1, NAMPT, NADK, NADK2, ACP5, ACP4, ACP1, PXYLP1, ACP6, ACP7, PNP, CD38, BST1, SIRT6, ART4, ART1, ART3, ART5, NNMT